1349.244 (emmamglass/Bacterial_Pathogens_GENRE_Database): Nitrotoluene degradation
Organism: Streptococcus uberis
3 reactions and 2 genes.
The model file names no subsystems; reactions are grouped by the subsystem or pathway that their identifiers have in BiGG, VMH, KEGG or MetaCyc, so a group may be only a fragment of its pathway.
The model names genes by KEGG entries, such as fbu:UJ101_01148. These are probably homologs, not this organism's own genes.

- Trinitrotoluene + 2 NADPH + 2 H+ <=> 4-Hydroxylamino-2,6-dinitrotoluene + H2O + 2 NADP in the cytosol. rxn07804 (EC 1.-.-.-), encoded by fbu:UJ101_01148 or ccyn:CGC48_05255.
- 2 NADH + 2 H+ + Trinitrotoluene <=> H2O + 2 NAD + 4-Hydroxylamino-2,6-dinitrotoluene in the cytosol. rxn07807 (EC 1.-.-.-), encoded by fbu:UJ101_01148 or ccyn:CGC48_05255.
- 2 NADH + 2 H+ + Trinitrotoluene <=> 2-Hydroxylamino-4,6-dinitrotoluene + H2O + 2 NAD in the cytosol. rxn07832 (EC 1.-.-.-), encoded by fbu:UJ101_01148 or ccyn:CGC48_05255.